AGORA2 Streptococcus pneumoniae R6M2 PG: Squalene and cholesterol synthesis
Organism: Streptococcus pneumoniae R6M2 PG
5 reactions and 5 genes.

1. Hydroxymethylglutaryl CoA synthase, EC 2.3.3.10
   CoA + H+ + Hydroxymethylglutaryl-CoA <=> Acetoacetyl-CoA + Acetyl-CoA + H2O  (cytosol)
   Genes: KQY_RS0100770

2. Mevalonate Kinase (ATP) Cytosol
   ATP + (R)-mevalonate => (R)-5-phosphonatomevalonate(3-) + ADP + H+  (cytosol)
   Genes: KQY_RS0107940

3. Phosphomevalonate Kinase, Cytosol
   (R)-5-phosphonatomevalonate(3-) + ATP => (R)-5-Diphosphomevalonate + ADP  (cytosol)
   Genes: KQY_RS0107930

4. Diphosphomevalonate Decarboxylase, Cytosol
   (R)-5-Diphosphomevalonate + ATP => ADP + CO2 + Isopentenyl diphosphate + phosphate  (cytosol)
   Genes: KQY_RS0107935

5. Isopentenyl-Diphosphate D-Isomerase, EC 5.3.3.2
   Isopentenyl diphosphate <=> Dimethylallyl diphosphate  (cytosol)
   Genes: KQY_RS0107925